Reactions with no subsystem in Bacillus cereus (strain AH187) (part 3 of 6)
Subsystem of Path2Models BMID000000141172, a genome-scale metabolic model of Bacillus cereus (strain AH187). It holds 742 reactions and 660 genes.

267. MNXR20554_i, EC 1.2.4.4
   (S)-3-methyl-2-oxovalerate + an [apo BCAA dehydrogenase E2 protein] N6-lipoyl-L-lysine <=> [lipoamide acyltransferase] N6-S-[2-methylbutanoyl]dihydrolipoyl-L-lysine + CO(2)  (intracellular)
   Genes: MetaCyc_GHXM_4225_MONOMER or MetaCyc_GHXM_4226_MONOMER or MetaCyc_GHXM_4227_MONOMER

268. MNXR22886_i, EC 4.1.1.72
   H(+) + 3-methyl-2-oxobutanoate <=> CO(2) + isobutyraldehyde  (intracellular)
   Genes: MetaCyc_GHXM_2533_MONOMER

269. MNXR22890_i, EC 1.1.1.1
   H(+) + NADH(2-) + isobutyraldehyde <=> isobutanol + NAD(+)  (intracellular)
   Genes: MetaCyc_GHXM_4437_MONOMER or MetaCyc_GHXM_2287_MONOMER or MetaCyc_GHXM_2331_MONOMER or MetaCyc_GHXM_3362_MONOMER

270. MNXR23954_i, EC 1.3.1.9
   H(+) + NADH(2-) + a trans hexadecenoyl-[acp] <=> a palmitoyl-[acp] + NAD(+)  (intracellular)
   Genes: MetaCyc_GHXM_1341_MONOMER

271. MNXR37887_i, EC 3.1.2.14
   H2O + a palmitoyl-[acp] <=> H(+) + palmitate + holo-[acyl-carrier protein]  (intracellular)

272. MNXR37414_i, EC 2.3.1.47
   H(+) + a pimelyl-[acp] + L-alanine zwitterion <=> 8-amino-7-oxononanoic acid zwitterion + CO(2) + holo-[acyl-carrier protein]  (intracellular)
   Genes: MetaCyc_GHXM_4186_MONOMER

273. MNXR64018_i, EC 2.3.1.41
   a cis-delta19-C38:1-[acp] + a malonyl-[acp] <=> a cis-delta21-3-oxo-C40:1-[acp] + CO(2) + holo-[acyl-carrier protein]  (intracellular)
   Genes: MetaCyc_GHXM_1296_MONOMER or MetaCyc_GHXM_1297_MONOMER

274. MNXR62017_i, EC 2.3.1.39
   H(+) + holo-[acyl-carrier protein] + malonyl-CoA <=> CoA + a malonyl-[acp]  (intracellular)
   Genes: MetaCyc_GHXM_3843_MONOMER

275. RXN3O-1803
   a palmitoyl-[acp] + a malonyl-[acp] <=> a 3-oxo-stearoyl-[acp] + CO(2) + holo-[acyl-carrier protein]  (intracellular)
   Genes: MetaCyc_GHXM_1296_MONOMER or MetaCyc_GHXM_1297_MONOMER

276. MNXR63788_i, EC 2.3.1.41
   H(+) + a palmitoyl-[acp] + malonyl-CoA <=> a 3-oxo-stearoyl-[acp] + CoA + CO(2)  (intracellular)
   Genes: MetaCyc_GHXM_1296_MONOMER or MetaCyc_GHXM_1297_MONOMER

277. MNXR62640_i, EC 2.5.1.3
   2 H(+) + 2-Methyl-4-amino-5-hydroxymethylpyrimidine diphosphate + 2-(2-carboxy-4-methylthiazol-5-yl)ethyl phosphate <=> diphosphate(3-) + CO(2) + thiamine(1+) monophosphate(2-)  (intracellular)
   Genes: MetaCyc_GHXM_463_MONOMER

278. MNXR20389_i, EC 1.4.4.2
   glycine + a [glycine-cleavage complex H protein] N6-lipoyl-L-lysine <=> a [glycine-cleavage complex H protein] N6-aminomethyldihydrolipoyl-L-lysine + CO(2)  (intracellular)
   Genes: MetaCyc_GHXM_4291_MONOMER or MetaCyc_GHXM_4292_MONOMER

279. R03758 (MNXR731_i), EC 1.1.1.103
   2 H(+) + L-2-amino-3-oxobutanoate <=> ammonioacetone + CO(2)  (intracellular)

280. MNXR63289_i
   H(+) + 2-acetyllactate + an oxidized electron acceptor <=> CO(2) + butane-2,3-dione + AH2  (intracellular)

281. ammonia:acceptor oxidoreductase (MNXR56715_i), EC 1.7.99.1
   AH2 + hydroxylamine <=> NH4(+) + H2O + an oxidized electron acceptor  (intracellular)
   Genes: MetaCyc_GHXM_3417_MONOMER

282. (R)-2-hydroxy-acid:acceptor 2-oxidoreductase (MNXR56597_i), EC 1.1.99.6
   pyruvate + AH2 <=> (R)-lactate + an oxidized electron acceptor  (intracellular)
   Genes: MetaCyc_GHXM_1536_MONOMER or MetaCyc_GHXM_4974_MONOMER

283. donor:hydrogen-peroxide oxidoreductase (MNXR59494_i), EC 1.11.1.16, 1.11.1.21, 1.11.1.7
   2 H2O + an oxidized electron acceptor <=> hydrogen peroxide + AH2  (intracellular)
   Genes: MetaCyc_GHXM_3131_MONOMER

284. MNXR58323_i, EC 1.14.19.-, 1.14.19.6
   2 H2O + linoleate + an oxidized electron acceptor <=> AH2 + oleate + dioxygen  (intracellular)
   Genes: MetaCyc_GHXM_439_MONOMER or MetaCyc_GHXM_2984_MONOMER

285. MNXR22988_i, EC 6.2.1.3
   diphosphate(3-) + AMP + acyl-CoA <=> CoA + ATP + oleate  (intracellular)
   Genes: MetaCyc_GHXM_1016_MONOMER or MetaCyc_GHXM_1214_MONOMER or MetaCyc_GHXM_3603_MONOMER or MetaCyc_GHXM_4586_MONOMER

286. MNXR2010_i, EC 6.2.1.3
   diphosphate(3-) + AMP + oleoyl-CoA(4-) <=> CoA + ATP + oleate  (intracellular)
   Genes: MetaCyc_GHXM_1016_MONOMER or MetaCyc_GHXM_1214_MONOMER or MetaCyc_GHXM_3603_MONOMER or MetaCyc_GHXM_4586_MONOMER

287. MNXR22237_i, EC 3.1.1.1
   H2O + an all-trans-retinyl ester <=> oleate + all-trans-retinol  (intracellular)
   Genes: MetaCyc_GHXM_3620_MONOMER or MetaCyc_GHXM_5204_MONOMER

288. RXN-13907
   L-phenylalanine + 10-formyltetrahydrofolate(2-) + dioxygen <=> L-tyrosine zwitterion + 10-formyltetrahydrofolate-4a-carbinolamine: C20H21N7O8  (intracellular)
   Genes: MetaCyc_GHXM_4422_MONOMER

289. L-phenylalanine,tetrahydrobiopterin:oxygen oxidoreductase(4-hydroxylating) (MNXR4244_i), EC 1.14.16.1
   5,6,7,8-tetrahydrobiopterin + dioxygen + L-phenylalanine <=> 4a-hydroxytetrahydrobiopterin + L-tyrosine zwitterion  (intracellular)
   Genes: MetaCyc_GHXM_4422_MONOMER

290. RXN-13908
   10-formyltetrahydrofolate-4a-carbinolamine: C20H21N7O8 <=> q-10-formyldihydrofolate: C20H19N7O7 + H2O  (intracellular)
   Genes: MetaCyc_GHXM_4423_MONOMER

291. MNXR19333_i, EC 1.13.12.16
   nitroethane + dioxygen <=> nitrite + acetaldehyde + MNXM9214_i  (intracellular)
   Genes: MetaCyc_GHXM_1488_MONOMER

292. MNXR63891_i, EC 4.1.2.5
   2-amino-3-hydroxybutanoic acid <=> glycine + acetaldehyde  (intracellular)
   Genes: MetaCyc_GHXM_5418_MONOMER

293. fluoroacetaldehyde:L-threonine aldehydetransferase (MNXR8202_i), EC 2.2.1.8
   4-fluoro-L-threonine zwitterion + acetaldehyde <=> L-threonine zwitterion + fluoroacetaldehyde  (intracellular)

294. MNXR21689_i
   fluoroacetaldehyde + glycerone phosphate <=> 5-fluoro-5-deoxy-d-ribulose-1-phosphate  (intracellular)

295. MNXR21688_i, EC 5.3.1.-
   5-fluoro-5-deoxy-D-ribose-1-phosphate <=> 5-fluoro-5-deoxy-d-ribulose-1-phosphate  (intracellular)
   Genes: MetaCyc_GHXM_419_MONOMER

296. MNXR21145_i
   2 H2O + dihydroxyphenyl-5-methyloxazoline-VibF + a VibB aryl-carrier protein <=> L-threonine zwitterion + 2,3-dihydroxybenzoate-VibB + a NRPS VibF  (intracellular)

297. MNXR21146_i
   bis(3-azaniumylpropyl)azanium + 2,3-dihydroxybenzoate-VibB <=> norspermidine-2,3-dihydroxybenzoate + H2O + a VibB aryl-carrier protein  (intracellular)

298. MNXR21148_i
   norspermidine-2,3-dihydroxybenzoate + dihydroxyphenyl-5-methyloxazoline-VibF <=> dihydroxyphenyl-5-methyloxazoline-norspermidine-2,3-dihydroxybenzoate + a NRPS VibF  (intracellular)

299. MNXR21149_i
   vibriobactin + a NRPS VibF <=> dihydroxyphenyl-5-methyloxazoline-norspermidine-2,3-dihydroxybenzoate + dihydroxyphenyl-5-methyloxazoline-VibF  (intracellular)

300. MNXR21147_i
   AMP + 2,3-dihydroxybenzoate-VibB <=> 2,3-dihydroxybenzoyl 5'-adenylate(1-) + a VibB aryl-carrier protein  (intracellular)

301. ATP:2,3-dihydroxybenzoate adenylyltransferase (MNXR1543_i), EC 2.7.7.58
   H(+) + ATP + 2,3-dihydroxybenzoate <=> diphosphate(3-) + 2,3-dihydroxybenzoyl 5'-adenylate(1-)  (intracellular)
   Genes: MetaCyc_GHXM_2423_MONOMER

302. MNXR62077_i, EC 6.2.1.17
   diphosphate(3-) + AMP + propanoyl-CoA <=> CoA + ATP + propionate  (intracellular)
   Genes: MetaCyc_GHXM_2561_MONOMER

303. MNXR55353_i, EC 6.2.1.3
   diphosphate(3-) + (Z)-15-tetracosenoyl-CoA + AMP <=> CoA + ATP + nervonate  (intracellular)
   Genes: MetaCyc_GHXM_1016_MONOMER or MetaCyc_GHXM_1214_MONOMER or MetaCyc_GHXM_3603_MONOMER or MetaCyc_GHXM_4586_MONOMER

304. MNXR24114_i, EC 2.7.7.63
   H(+) + an apo glycine-cleavage complex H protein + lipoate + ATP <=> diphosphate(3-) + AMP + a [glycine-cleavage complex H protein] N6-lipoyl-L-lysine  (intracellular)
   Genes: MetaCyc_GHXM_1212_MONOMER or MetaCyc_GHXM_4274_MONOMER or MetaCyc_GHXM_5489_MONOMER

305. MNXR62758_i, EC 2.7.7.63
   AMP + a [glycine-cleavage complex H protein] N6-lipoyl-L-lysine <=> an apo glycine-cleavage complex H protein + lipoyl-AMP(1-)  (intracellular)
   Genes: MetaCyc_GHXM_1212_MONOMER or MetaCyc_GHXM_4274_MONOMER or MetaCyc_GHXM_5489_MONOMER

306. MNXR63595_i, EC 2.7.7.63
   AMP + a [lipoyl-carrier protein] N6-lipoyl-L-lysine <=> lipoyl-AMP(1-) + lipoylprotein  (intracellular)
   Genes: MetaCyc_GHXM_1212_MONOMER or MetaCyc_GHXM_4274_MONOMER or MetaCyc_GHXM_5489_MONOMER

307. MNXR62751_i, EC 3.5.1.-
   H2O + a [lipoyl-carrier protein] N6-lipoyl-L-lysine <=> lipoate + lipoylprotein  (intracellular)

308. MNXR22786_i
   H(+) + ribose-1-arsenate + dihydrolipoate <=> lipoate + aldehydo-D-ribose + arsenite(1-)  (intracellular)
   Genes: MetaCyc_GHXM_3170_MONOMER

309. MNXR24255_i
   beta-D-ribose <=> aldehydo-D-ribose  (intracellular)

310. MNXR5507_i, EC 3.2.2.-
   H2O + cytidine <=> aldehydo-D-ribose + cytosine  (intracellular)

311. MNXR20082_i, EC 3.2.2.7
   H2O + adenosine <=> adenine + aldehydo-D-ribose  (intracellular)
   Genes: MetaCyc_GHXM_3514_MONOMER

312. MNXR6175_i, EC 3.2.2.3
   H2O + uridine <=> uracil + aldehydo-D-ribose  (intracellular)

313. MNXR24172_i, EC 3.2.2.1
   H2O + guanosine <=> aldehydo-D-ribose + guanine  (intracellular)
   Genes: MetaCyc_GHXM_2452_MONOMER

314. MNXR62118_i, EC 2.7.1.15
   H(+) + ADP + D-ribose 5-phosphate <=> aldehydo-D-ribose + ATP  (intracellular)
   Genes: MetaCyc_GHXM_767_MONOMER

315. MNXR63854_i, EC 2.4.2.29
   7-ammoniomethyl-7-deazaguanine + a guanine34 in tRNA <=> a 7-aminomethyl-7-deazaguanosine34 in tRNA + guanine  (intracellular)
   Genes: MetaCyc_GHXM_4484_MONOMER

316. MNXR24120_i, EC 2.4.99.17
   2 H(+) + an epoxyqueuosine34 in tRNA + adenine + L-methionine zwitterion <=> a 7-aminomethyl-7-deazaguanosine34 in tRNA + S-adenosyl-L-methionine  (intracellular)
   Genes: MetaCyc_GHXM_4485_MONOMER

317. MNXR61903_i, EC 2.1.1.80
   S-adenosyl-L-methionine + peptidyl-glutamate <=> a protein-L-glutamate--O5-methyl-ester + S-adenosyl-L-homocysteine  (intracellular)
   Genes: MetaCyc_GHXM_1765_MONOMER

318. S-Adenosyl-L-methionine:unsaturated-phospholipid methyltransferase (cyclizing) (MNXR19362_i), EC 2.1.1.79
   H(+) + S-adenosyl-L-homocysteine + a phospholipid cyclopropane fatty acid <=> a phospholipid olefinic fatty acid + S-adenosyl-L-methionine  (intracellular)
   Genes: MetaCyc_GHXM_376_MONOMER or MetaCyc_GHXM_3384_MONOMER

319. MNXR49860_i, EC 2.8.1.-
   H(+) + S-adenosyl-L-homocysteine + 5'-deoxyadenosine + L-methionine zwitterion + an unsulfurated sulfur acceptor + 2-methylthio-N-6-isopentyl adenosine-37 tRNA <=> 2 S-adenosyl-L-methionine + N-6-isopentyl adenosine-37 tRNA + S-sulfanyl-[acceptor]  (intracellular)
   Genes: MetaCyc_GHXM_3764_MONOMER

320. MNXR49618_i
   an L-cysteine desulfurase + S-sulfanyl-[acceptor] <=> an [L-cysteine desulfurase]-S-sulfanyl-L-cysteine + a sulfur acceptor  (intracellular)
   Genes: MetaCyc_GHXM_4497_MONOMER or MetaCyc_GHXM_5048_MONOMER

321. MNXR24160_i, EC 2.8.1.7
   L-cysteine zwitterion + an L-cysteine desulfurase <=> L-alanine zwitterion + an [L-cysteine desulfurase]-S-sulfanyl-L-cysteine  (intracellular)
   Genes: MetaCyc_GHXM_4497_MONOMER or MetaCyc_GHXM_5048_MONOMER

322. MNXR22265_i
   AMP + an L-cysteine desulfurase + a thiocarboxy-adenylated-[ThiS-Protein] <=> an [L-cysteine desulfurase]-S-sulfanyl-L-cysteine + a carboxy-adenylated-[ThiS sulfur-carrier protein]  (intracellular)

323. MNXR24016_i
   a ThiI sulfur-carrier protein + AMP + a thiocarboxy-adenylated-[ThiS-Protein] <=> a [ThiI sulfur-carrier protein]-S-sulfanylcysteine + a carboxy-adenylated-[ThiS sulfur-carrier protein]  (intracellular)

324. MNXR49832_i, EC 2.8.1.7
   L-cysteine zwitterion + a [ThiI sulfur-carrier protein]-L-cysteine <=> a [ThiI sulfur-carrier protein]-S-sulfanylcysteine + L-alanine zwitterion  (intracellular)
   Genes: MetaCyc_GHXM_4497_MONOMER or MetaCyc_GHXM_5048_MONOMER

325. MNXR62633_i, EC 2.8.1.7
   H(+) + L-cysteine zwitterion + a sulfur acceptor <=> L-alanine zwitterion + S-sulfanyl-[acceptor]  (intracellular)
   Genes: MetaCyc_GHXM_4497_MONOMER or MetaCyc_GHXM_5048_MONOMER

326. MNXR49040_i, EC 2.8.1.6
   H(+) + biotin + 2 5'-deoxyadenosine + 2 L-methionine zwitterion + an unsulfurated sulfur acceptor <=> dethiobiotin(1-) + 2 S-adenosyl-L-methionine + S-sulfanyl-[acceptor]  (intracellular)
   Genes: MetaCyc_GHXM_4183_MONOMER

327. S-adenosyl-L-methionine:tRNA 5-methylaminomethyl-2-thiouridine methyltransferase (MNXR59168_i), EC 2.1.1.61
   H(+) + S-adenosyl-L-homocysteine + tRNA containing 5-methylaminomethyl-2-thiouridylate <=> S-adenosyl-L-methionine + a tRNA containing 5-aminomethyl-2-thiouridine  (intracellular)
   Genes: MetaCyc_GHXM_4462_MONOMER

328. MNXR62085_i, EC 2.4.2.29
   H(+) + queuine + a guanine34 in tRNA <=> guanine + queuosine at position 34 of a tRNA  (intracellular)
   Genes: MetaCyc_GHXM_4484_MONOMER

329. MNXR49556_i
   an epoxyqueuosine34 in tRNA <=> queuosine at position 34 of a tRNA  (intracellular)
   Genes: MetaCyc_GHXM_594_MONOMER

330. MNXR24137_i, EC 3.2.2.27
   uracil + an AP(apurinic or apyrimidinic) site created by glycosylic bond cleavage <=> a DNA with uracil  (intracellular)
   Genes: MetaCyc_GHXM_1654_MONOMER or MetaCyc_GHXM_5501_MONOMER

331. MNXR21687_i, EC 2.4.2.1
   5'-deoxy-5'-fluoroadenosine + phosphate <=> 5-fluoro-5-deoxy-D-ribose-1-phosphate + adenine  (intracellular)
   Genes: MetaCyc_GHXM_1583_MONOMER or MetaCyc_GHXM_4155_MONOMER

332. MNXR21667_i, EC 2.4.2.1
   5'-chloro-5'-deoxyadenosine + phosphate <=> 5-chloro-5-deoxyribose 1-phosphate + adenine  (intracellular)
   Genes: MetaCyc_GHXM_1583_MONOMER or MetaCyc_GHXM_4155_MONOMER

333. MNXR24028_i, EC 1.20.4.1
   H2O + arsenite(1-) + an oxidized glutaredoxin <=> a reduced glutaredoxin + arsenate(2-)  (intracellular)
   Genes: MetaCyc_GHXM_3170_MONOMER

334. MNXR37677_i, EC 2.4.2.1
   purine ribonucleoside + arsenate(2-) <=> ribose-1-arsenate + purine nucleobase  (intracellular)
   Genes: MetaCyc_GHXM_1583_MONOMER or MetaCyc_GHXM_4155_MONOMER

335. RXN-14029
   a purine 2'-deoxyribonucleoside: + phosphate <=> purine nucleobase + 2-deoxy-alpha-D-ribose 1-phosphate(2-)  (intracellular)
   Genes: MetaCyc_GHXM_1583_MONOMER or MetaCyc_GHXM_4155_MONOMER

336. MNXR37237_i, EC 2.4.2.1
   purine ribonucleoside + phosphate <=> alpha-D-ribose 1-phosphate(2-) + purine nucleobase  (intracellular)
   Genes: MetaCyc_GHXM_1583_MONOMER or MetaCyc_GHXM_4155_MONOMER

337. MNXR62083_i, EC 2.4.2.2
   H(+) + pyrimidine nucleoside + phosphate <=> alpha-D-ribose 1-phosphate(2-) + pyrimidine nucleobase  (intracellular)
   Genes: MetaCyc_GHXM_1957_MONOMER or MetaCyc_GHXM_4154_MONOMER

338. MNXR62752_i, EC 2.3.1.200
   a [lipoyl-carrier protein] N6-lipoyl-L-lysine + glycine cleavage system lipoyl carrier <=> a [glycine-cleavage complex H protein] N6-lipoyl-L-lysine + lipoylprotein  (intracellular)

339. MNXR63945_i, EC 3.1.7.2
   H(+) + diphosphate(3-) + GTP <=> H(+) + guanosine 3'-diphosphate 5'-triphosphate + H2O  (intracellular)
   Genes: MetaCyc_GHXM_4474_MONOMER

340. MNXR61848_i, EC 6.2.1.16
   diphosphate(3-) + AMP + acetoacetyl-CoA <=> CoA + acetoacetate + ATP  (intracellular)
   Genes: MetaCyc_GHXM_2561_MONOMER

341. MNXR20687_i
   acetoacetate + L-3-aminobutanoyl-CoA(3-) <=> acetyl-CoA(4-) + (5S)-5-amino-3-oxohexanoic acid zwitterion  (intracellular)

342. MNXR19372_i, EC 2.3.1.128
   CoA + a ribosomal protein-N-acetyl-L-alanine <=> acetyl-CoA(4-) + a ribosomal protein-L-alanine  (intracellular)
   Genes: MetaCyc_GHXM_298_MONOMER

343. MNXR61995_i, EC 2.3.1.16
   CoA + 3-oxo-fatty acyl-CoA(4-) <=> acetyl-CoA(4-) + a 2,3,4-saturated fatty acyl CoA  (intracellular)
   Genes: MetaCyc_GHXM_5081_MONOMER

344. MNXR61858_i, EC 6.2.1.3
   diphosphate(3-) + AMP + a 2,3,4-saturated fatty acyl CoA <=> CoA + ATP + a 2,3,4-saturated fatty acid  (intracellular)
   Genes: MetaCyc_GHXM_1016_MONOMER or MetaCyc_GHXM_1214_MONOMER or MetaCyc_GHXM_3603_MONOMER or MetaCyc_GHXM_3605_MONOMER or MetaCyc_GHXM_4586_MONOMER

345. MNXR64144_i, EC 1.2.1.-
   H2O + fatty aldehyde + NAD(+) <=> 2 H(+) + NADH(2-) + a 2,3,4-saturated fatty acid  (intracellular)
   Genes: MetaCyc_GHXM_1402_MONOMER or MetaCyc_GHXM_2832_MONOMER

346. MNXR9877_i, EC 3.6.1.18, 3.6.1.22, 3.6.1.9
   2 H(+) + AMP + NMNH <=> NADH(2-) + H2O  (intracellular)
   Genes: MetaCyc_GHXM_483_MONOMER

347. MNXR61443_i, EC 1.1.1.178
   H(+) + NADH(2-) + 2-methylacetoacetyl-CoA(4-) <=> 2-methyl-3-hydroxybutyryl-CoA + NAD(+)  (intracellular)

348. MNXR64201_i, EC 4.2.1.17
   H2O + 2-methylbut-2-enoyl-CoA <=> 2-methyl-3-hydroxybutyryl-CoA  (intracellular)
   Genes: MetaCyc_GHXM_1035_MONOMER or MetaCyc_GHXM_2559_MONOMER or MetaCyc_GHXM_4584_MONOMER

349. MNXR20330_i, EC 1.3.1.9
   H(+) + NADH(2-) + a trans-2-enoyl-[acyl-carrier protein] <=> a 2,3,4-saturated fatty acyl-[acp] + NAD(+)  (intracellular)
   Genes: MetaCyc_GHXM_1341_MONOMER

350. MNXR20331_i, EC 1.3.1.10
   H(+) + a trans-2-enoyl-[acyl-carrier protein] + NADPH <=> NADP(+) + a 2,3,4-saturated fatty acyl-[acp]  (intracellular)

351. MNXR64075_i, EC 1.1.1.100
   H(+) + a cis,cis-delta11,23-3-oxo-C42:2-[acp] + NADPH <=> a cis,cis-delta11,23-3-hydroxyC42:2-[acp] + NADP(+)  (intracellular)
   Genes: MetaCyc_GHXM_3842_MONOMER

352. MNXR62989_i, EC 1.1.1.100
   H(+) + NADPH + 3-oxo-docosapentaenoyl-CoA <=> NADP(+) + 3-hydroxy-docosapentaenoyl-CoA  (intracellular)
   Genes: MetaCyc_GHXM_3842_MONOMER

353. RXN-14050
   1-pyrroline-3-hydroxy-5-carboxylate + NADP(+) + 2 H2O <=> NADPH + H(+) + 4-hydroxy-L-glutamate: C5H8NO5  (intracellular)
   Genes: MetaCyc_GHXM_361_MONOMER

354. MNXR23861_i, EC 1.1.1.100
   H(+) + NADPH + an acetoacetyl-[acp] <=> NADP(+) + a (R)-3-hydroxybutanoyl-[acp]  (intracellular)
   Genes: MetaCyc_GHXM_3842_MONOMER

355. MNXR20006_i, EC 4.2.1.59
   H2O + a crotonyl-[acp] <=> a (R)-3-hydroxybutanoyl-[acp]  (intracellular)

356. RXN-14023
   glycolaldehyde + H(+) + NADPH <=> ethylene glycol + NADP(+)  (intracellular)
   Genes: MetaCyc_GHXM_2351_MONOMER

357. MNXR62733_i, EC 1.1.1.100
   H(+) + NADPH + 3-oxo-eicosatrienoyl-CoA <=> NADP(+) + 3-hydroxy-eicosatrienoyl-CoA  (intracellular)
   Genes: MetaCyc_GHXM_3842_MONOMER

358. MNXR62516_i, EC 1.2.1.-
   H(+) + H(+) + apo-4'-lycopenoate + NADPH <=> apo-4'-lycopenal + H2O + NADP(+)  (intracellular)
   Genes: MetaCyc_GHXM_2351_MONOMER

359. MNXR63284_i, EC 1.1.1.36
   H(+) + NADPH + acetoacetyl-CoA <=> (R)-3-hydroxybutanoyl-CoA(4-) + NADP(+)  (intracellular)
   Genes: MetaCyc_GHXM_5445_MONOMER or MetaCyc_GHXM_1433_MONOMER

360. MNXR23864_i, EC 1.1.1.100
   H(+) + NADPH + a 3-oxo-hexanoyl-[acp] <=> an (R)-3-hydroxyhexanoyl-[acp] + NADP(+)  (intracellular)
   Genes: MetaCyc_GHXM_3842_MONOMER

361. MNXR23865_i, EC 4.2.1.59
   H2O + a trans hex-2-enoyl-[acp] <=> an (R)-3-hydroxyhexanoyl-[acp]  (intracellular)

362. MNXR23953_i, EC 1.3.1.9
   H(+) + NADH(2-) + a trans tetradec-2-enoyl-[acp] <=> a myristoyl-[acp] + NAD(+)  (intracellular)

363. MNXR23934_i, EC 1.3.1.9
   H(+) + NADH(2-) + a trans-octadec-2-enoyl-[acp] <=> a stearoyl-[acp] + NAD(+)  (intracellular)

364. MNXR63775_i, EC 3.1.2.14
   H2O + a stearoyl-[acp] <=> H(+) + stearate + holo-[acyl-carrier protein]  (intracellular)

365. MNXR64033_i, EC 2.3.1.41
   a cis-delta7-C26:1-[acp] + a malonyl-[acp] <=> a cis-delta9-3-oxo-C28:1-[acp] + CO(2) + holo-[acyl-carrier protein]  (intracellular)
   Genes: MetaCyc_GHXM_1296_MONOMER or MetaCyc_GHXM_1297_MONOMER

366. MNXR63796_i, EC 2.3.1.41
   H(+) + a dodecanoyl-[acp] + malonyl-CoA <=> CoA + CO(2) + a 3-oxo-myristoyl-[acp]  (intracellular)
   Genes: MetaCyc_GHXM_1296_MONOMER or MetaCyc_GHXM_1297_MONOMER

367. MNXR63219_i
   H(+) + a 2(R)-hydroperoxy fatty acid <=> CO(2) + H2O + fatty aldehyde  (intracellular)

368. MNXR64148_i, EC 1.2.1.-
   H2O + fatty aldehyde + NAD(+) <=> 2 H(+) + NADH(2-) + a straight chain 2,3,4-saturated fatty acid  (intracellular)
   Genes: MetaCyc_GHXM_3517_MONOMER or MetaCyc_GHXM_3524_MONOMER

369. MNXR64149_i, EC 6.2.1.-
   diphosphate(3-) + AMP + a straight chain 2,3,4-saturated fatty acyl CoA <=> CoA + ATP + a straight chain 2,3,4-saturated fatty acid  (intracellular)
   Genes: MetaCyc_GHXM_1016_MONOMER or MetaCyc_GHXM_1214_MONOMER or MetaCyc_GHXM_3603_MONOMER

370. MNXR23949_i, EC 1.3.1.9
   H(+) + NADH(2-) + a trans hex-2-enoyl-[acp] <=> a hexanoyl-[acp] + NAD(+)  (intracellular)

371. MNXR23952_i, EC 1.3.1.9
   H(+) + NADH(2-) + a trans dodec-2-enoyl-[acp] <=> a dodecanoyl-[acp] + NAD(+)  (intracellular)

372. acyl-[acyl-carrier-protein]:NAD+ oxidoreductase (MNXR56671_i), EC 1.3.1.9
   H(+) + NADH(2-) + a trans-2-enoyl-[acyl-carrier protein] <=> NAD(+) + acyl-[acyl-carrier protein]  (intracellular)
   Genes: MetaCyc_GHXM_1341_MONOMER

373. RXN-13835
   acyl-[acyl-carrier protein] + a reduced flavodoxin + dioxygen <=> a 7-hydroxy-long-chain acyl-[acp]: + an oxidized flavodoxin + H2O  (intracellular)

374. RXN-13837
   7-oxoheptanoyl-[acyl-carrier-protein]: + an oxidized flavodoxin + H2O <=> a pimelyl-[acp] + a reduced flavodoxin + H(+)  (intracellular)

375. RXN-13834
   acyl-[acyl-carrier protein] + 2 a reduced flavodoxin + 3 dioxygen <=> a pimelyl-[acp] + an n-alkanal + 2 an oxidized flavodoxin + 3 H2O + H(+)  (intracellular)

376. RXN-13991
   a 7,8-dihydroxy-long-chain acyl-[acp]: + dioxygen + a reduced flavodoxin <=> 7-oxoheptanoyl-[acyl-carrier-protein]: + an n-alkanal + 2 H2O + an oxidized flavodoxin  (intracellular)

377. RXN-13836
   a 7-hydroxy-long-chain acyl-[acp]: + a reduced flavodoxin + dioxygen <=> a 7,8-dihydroxy-long-chain acyl-[acp]: + an oxidized flavodoxin + H2O  (intracellular)

378. MNXR24363_i
   H2O + dCTP(3-) + an oxidized flavodoxin <=> a reduced flavodoxin + CTP(3-)  (intracellular)

379. MNXR24364_i
   H2O + an oxidized flavodoxin + dUTP(3-) <=> UTP (3-) + a reduced flavodoxin  (intracellular)

380. MNXR14429_i, EC 3.1.3.2, 3.6.1.29, 3.6.1.5
   H(+) + 2 H(+) + UMP(2-) + 2 phosphate <=> UTP (3-) + 2 H2O  (intracellular)

381. MNXR24844_i, EC 2.7.7.72
   ATP + a tRNA precursor + 2 CTP(3-) <=> 3 diphosphate(3-) + a tRNA containing a 3' CCA end  (intracellular)
   Genes: MetaCyc_GHXM_1661_MONOMER

382. MNXR14612_i, EC 2.7.7.48, 2.7.7.6
   diphosphate(3-) + RNA <=> RNA + ribonucleoside triphosphate  (intracellular)
   Genes: MetaCyc_GHXM_127_MONOMER or MetaCyc_GHXM_128_MONOMER or MetaCyc_GHXM_162_MONOMER or MetaCyc_GHXM_3861_MONOMER or MetaCyc_GHXM_5441_MONOMER

383. MNXR17217_i, EC 2.7.7.56, 2.7.7.8
   RNA + ribonucleoside diphosphate <=> RNA + phosphate  (intracellular)
   Genes: MetaCyc_GHXM_3798_MONOMER or MetaCyc_GHXM_4553_MONOMER

384. NTP phosphohydrolase (MNXR6657_i), EC 3.6.1.15, 3.6.4.13
   H2O + ribonucleoside triphosphate <=> 2 H(+) + ribonucleoside diphosphate + phosphate  (intracellular)
   Genes: MetaCyc_GHXM_4552_MONOMER

385. MNXR38000_i, EC 2.7.7.56
   ribonucleoside diphosphate + an uncharged tRNA <=> a tRNA precursor with a short 3' extension + phosphate  (intracellular)
   Genes: MetaCyc_GHXM_4553_MONOMER

386. MNXR19665_i, EC 3.1.26.5
   a tRNA precursor with a 5' extension and a short 3' extension <=> a single-stranded RNA + a tRNA precursor with a short 3' extension  (intracellular)
   Genes: MetaCyc_GHXM_5596_MONOMER

387. MNXR24308_i, EC 3.1.26.5
   a tRNA precursor with a 5' extension <=> a single-stranded RNA + an uncharged tRNA  (intracellular)
   Genes: MetaCyc_GHXM_5596_MONOMER

388. MNXR19663_i, EC 3.1.26.3
   RNase III mRNA processing substrate <=> RNase III processing product mRNA + 2 a single-stranded RNA  (intracellular)
   Genes: MetaCyc_GHXM_3840_MONOMER

389. MNXR38002_i, EC 3.1.13.5
   a tRNA precursor with a short 3' extension <=> an uncharged tRNA + a nucleoside monophosphate  (intracellular)

390. 5'-ribonucleotide phosphohydrolase (MNXR36394_i), EC 3.1.3.31, 3.1.3.5
   H2O + a nucleoside monophosphate <=> ribonucleoside + phosphate  (intracellular)
   Genes: MetaCyc_GHXM_3130_MONOMER or MetaCyc_GHXM_4169_MONOMER

391. MNXR62054_i, EC 3.6.1.9
   H2O + a dinucleotide (nucleic acid) <=> 2 H(+) + 2 a nucleoside monophosphate  (intracellular)
   Genes: MetaCyc_GHXM_483_MONOMER

392. MNXR61637_i, EC 3.1.11.6
   H2O + single-stranded DNA <=> a single-stranded oligodeoxyribonucleotide + a nucleoside monophosphate  (intracellular)
   Genes: MetaCyc_GHXM_4244_MONOMER or MetaCyc_GHXM_4245_MONOMER

393. MNXR38001_i, EC 3.1.13.5
   a tRNA precursor with a 5' extension and a short 3' extension <=> a tRNA precursor with a 5' extension + a nucleoside monophosphate  (intracellular)

394. MNXR37944_i, EC 3.1.13.1
   a tRNA precursor with a 5' extension and a long 3' trailer <=> a tRNA precursor with a 5' extension + a nucleoside monophosphate  (intracellular)
   Genes: MetaCyc_GHXM_5203_MONOMER

395. MNXR37999_i, EC 2.7.7.56
   ribonucleoside diphosphate + a tRNA precursor with a 5' extension <=> a tRNA precursor with a 5' extension and a short 3' extension + phosphate  (intracellular)
   Genes: MetaCyc_GHXM_4553_MONOMER

396. MNXR24313_i, EC 3.1.26.12
   a polycistronic tRNA precursor <=> a tRNA precursor with a 5' extension and a short 3' extension + a polycistronic tRNA precursor  (intracellular)

397. MNXR37998_i, EC 3.1.13.1
   a tRNA precursor with a 5' extension and a long 3' trailer <=> a tRNA precursor with a 5' extension and a short 3' extension + a nucleoside monophosphate  (intracellular)
   Genes: MetaCyc_GHXM_3798_MONOMER

398. MNXR61655_i, EC 3.1.26.4
   H2O + a RNA-DNA hybrid <=> DNA + a nucleoside monophosphate  (intracellular)
   Genes: MetaCyc_GHXM_1720_MONOMER or MetaCyc_GHXM_3828_MONOMER

399. MNXR37948_i, EC 3.1.11.-
   DNA <=> a nucleoside monophosphate  (intracellular)
   Genes: MetaCyc_GHXM_2432_MONOMER or MetaCyc_GHXM_4212_MONOMER

400. RXN0-7023
   RNase R degradation substrate RNA: + H2O <=> a nucleoside monophosphate + a diribonucleotide:  (intracellular)
   Genes: MetaCyc_GHXM_5203_MONOMER

401. MNXR61647_i, EC 3.1.21.7
   H2O + DNA <=> a 5'-phospho terminated DNA + a 3'-hydroxy terminated DNA  (intracellular)
   Genes: MetaCyc_GHXM_46_MONOMER or MetaCyc_GHXM_245_MONOMER

402. MNXR36914_i, EC 3.2.2.23
   DNA + 2,6-diamino-5-formamido-4-hydroxypyrimidine <=> a DNA containing ring-opened 7-methylguanine + H2O  (intracellular)
   Genes: MetaCyc_GHXM_4642_MONOMER